# Sulfur cycle - Exiguobacterium sp. MH3
KEGG pathway exm01320
Organism: Exiguobacterium sp. MH3 (Prokaryotes > Bacteria > Bacilli > Exiguobacterium)
The steps and any description are KEGG's general ones. This genome's genes are matched to them by orthology.
Class: Pathway map

Sulfur is one of the six most common chemical elements CHNOPS that constitute living organisms. This map shows a biogeochemical cycle of sulfur compounds and how different microorganisms are responsible for chemical transformations under different environments including atmospheric, hydrospheric and lithospheric environments. Details of chemical reactions and responsible enzymes are shown in map00920 for Sulfur metabolism. Here chemical transformations are represented by KEGG modules, including sulfur reduction from elemental sulfur to hydrogen sulfide by sulfur-reducing bacteria and archaea, sulfide oxidation from hydrogen sulfide to elemental sulfur by sulfur-oxidizing phototrophs, sulfur oxidataion from thiosulfate to sulfate by sulfur-oxidizing chemotrophs, dissimilatory sulfate reduction by sulfate-reducing bacteria and archaea, and assimilatory sulfate reduction by both prokaryotes and eukaryotes excluding animals.

Reactions:
* Hydrogen sulfide => L-Cysteine. O-Acetyl-L-serine + Hydrogen sulfide <=> L-Cysteine + Acetate (R00897, EC 2.5.1.47). Catalysed by cysteine synthase: U719_00205.

Other genes on the map:
* U719_06120: Crp/Fnr family transcriptional regulator [K16937; EC 1.8.5.2]

Modules complete in this genome:
* Cysteine biosynthesis, serine => cysteine (M00021)
